NAD Metabolism in an organism or community that the file does not name
Subsystem of SRR9275158.asm1 (Gibbons-Lab/2021_microbiome_course_data), a genome-scale metabolic model of an organism or community that the file does not name. It holds 6 reactions and 4 genes.
The model file names no subsystems; reactions are grouped by the subsystem or pathway that their identifiers have in BiGG, VMH, KEGG or MetaCyc, so a group may be only a fragment of its pathway.

reaction | equation | compartment | EC | gene rule | PMID
Deamino-NAD+ nucleotidohydrolase | Deamino-NAD+ + H2O => AMP + 2 H+ + Nicotinate D-ribonucleotide | cytosol | 3.6.1.22, 3.6.1.9 | k141_181_18 | -
5'-nucleotidase | H2O + Nicotinate D-ribonucleotide => Nicotinate D-ribonucleoside + Phosphate | cytosol | 3.1.3.-, 3.1.3.5 | k141_68_18 | -
Nicotinate-mononucleotide adenylyltransferase | ATP + Deamino-NAD+ + L-Glutamine + H2O => AMP + L-Glutamate + H+ + NAD+ + Diphosphate | cytosol | 6.3.5.1 | k141_126_13 | -
Nicotinamide ribonucleotide phosphohydrolase | H2O + NMN => Phosphate + N Ribosylnicotinamide | cytosol | 3.1.3.-, 3.1.3.5 | k141_68_18 | -
Purine nucleoside phosphorylase | Phosphate + N Ribosylnicotinamide <=> H+ + Nicotinamide + Alpha-D-Ribose 1-phosphate | cytosol | 2.4.2.1 | k141_104_2 | -
Nucleotide phosphatase | H+ + Nicotinate + Alpha-D-Ribose 1-phosphate => Nicotinate D-ribonucleoside + Phosphate | cytosol | 2.4.2.1 | k141_104_2 | -